# Cardiolipin Biosynthesis CL(14:0/18:3(6Z,9Z,12Z)/20:4(8Z,11Z,14Z,17Z)/20:4(8Z,11Z,14Z,17Z)) (SMP0083268, PW084286)

Organism: Caenorhabditis elegans
Category: Metabolic

## Reactions
1. NADH + Dihydroxyacetone phosphate + Hydrogen Ion => NAD + Glycerol 3-phosphate; enzyme: Glycerol-3-phosphate dehydrogenase [NAD(+)], cytoplasmic (gpdh-2)
2. Tetradecanoyl-CoA + Glycerol 3-phosphate => Coenzyme A + LPA(14:0/0:0); enzyme: Probable glycerol-3-phosphate acyltransferase, mitochondrial (acl-6)
3. LPA(14:0/0:0) + gamma-Linolenoyl-CoA => Coenzyme A + PA(14:0/18:3(6Z,9Z,12Z)); enzyme: Putative 1-acyl-sn-glycerol-3-phosphate acyltransferase acl-1 (acl-1)
4. Transport: PA(14:0/18:3(6Z,9Z,12Z)) [Mitochondrial Outer Membrane] => PA(14:0/18:3(6Z,9Z,12Z)) [Mitochondrial Inner Membrane]
5. Cytidine triphosphate + PA(14:0/18:3(6Z,9Z,12Z)) => CDP-DG(14:0/18:3(6Z,9Z,12Z)) + Pyrophosphate; enzyme: Phosphatidate cytidylyltransferase (cdgs-1); EC 2.7.7.41
6. CDP-DG(14:0/18:3(6Z,9Z,12Z)) + Glycerol 3-phosphate => Cytidine monophosphate + PGP(14:0/18:3(6Z,9Z,12Z)); enzyme: CDP-diacylglycerol--glycerol-3-phosphate 3-phosphatidyltransferase (pgs-1); EC 2.7.8.5
7. PGP(14:0/18:3(6Z,9Z,12Z)) + Water => PG(14:0/18:3(6Z,9Z,12Z)) + Phosphate; enzyme: Uncharacterized protein (F13D11.3)
8. CDP-DG(20:4(8Z,11Z,14Z,17Z)/20:4(8Z,11Z,14Z,17Z)) + PG(14:0/18:3(6Z,9Z,12Z)) => Cytidine monophosphate + CL(14:0/18:3(6Z,9Z,12Z)/20:4(8Z,11Z,14Z,17Z)/20:4(8Z,11Z,14Z,17Z)); enzyme: Probable cardiolipin synthase (CMP-forming) (crls-1)

## Linked pathways
Glycolysis via Dihydroxyacetone phosphate

## Proteins
Probable glycerol-3-phosphate dehydrogenase 2 (gpdh-2, P34517); Probable cardiolipin synthase (CMP-forming) (crls-1, O01916); Uncharacterized protein (F13D11.3, Q19388); CDP-diacylglycerol--glycerol-3-phosphate 3-phosphatidyltransferase (pgs-1, Q9BL79); Phosphatidate cytidylyltransferase (cdgs-1, P53439); Putative 1-acyl-sn-glycerol-3-phosphate acyltransferase acl-1 (acl-1, Q93841); Probable glycerol-3-phosphate acyltransferase, mitochondrial (acl-6, Q22949)

## Metabolites
CDP-DG(14:0/18:3(6Z,9Z,12Z)); CDP-DG(20:4(8Z,11Z,14Z,17Z)/20:4(8Z,11Z,14Z,17Z)); CL(14:0/18:3(6Z,9Z,12Z)/20:4(8Z,11Z,14Z,17Z)/20:4(8Z,11Z,14Z,17Z)); Coenzyme A; Cytidine monophosphate; Cytidine triphosphate; Dihydroxyacetone phosphate; Glycerol 3-phosphate; Hydrogen Ion; LPA(14:0/0:0); NAD; NADH; PA(14:0/18:3(6Z,9Z,12Z)); PG(14:0/18:3(6Z,9Z,12Z)); PGP(14:0/18:3(6Z,9Z,12Z)); Phosphate; Pyrophosphate; Tetradecanoyl-CoA; Water; gamma-Linolenoyl-CoA

## Description
Cardiolipin (CL) is an important component of the inner mitochondrial membrane where it constitutes about 20% of the total lipid composition. It is essential for the optimal function of numerous enzymes that are involved in mitochondrial energy metabolism (Wikipedia). Cardiolipin biosynthesis occurs mainly in the mitochondria, but there also exists an alternative synthesis route for CDP-diacylglycerol that takes place in the endoplasmic reticulum. This second route may supplement this pathway. All membrane-localized enzymes are coloured dark green in the image. First, dihydroxyacetone phosphate (or glycerone phosphate) from glycolysis is used by the cytosolic enzyme glycerol-3-phosphate dehydrogenase [NAD(+)] to synthesize sn-glycerol 3-phosphate. Second, the mitochondrial outer membrane enzyme glycerol-3-phosphate acyltransferase esterifies an acyl-group to the sn-1 position of sn-glycerol 3-phosphate to form 1-acyl-sn-glycerol 3-phosphate (lysophosphatidic acid or LPA). Third, the enzyme 1-acyl-sn-glycerol-3-phosphate acyltransferase converts LPA into phosphatidic acid (PA or 1,2-diacyl-sn-glycerol 3-phosphate) by esterifying an acyl-group to the sn-2 position of the glycerol backbone. PA is then transferred to the inner mitochondrial membrane to continue cardiolipin synthesis. Fourth, magnesium-dependent phosphatidate cytidylyltransferase catalyzes the conversion of PA into CDP-diacylglycerol. Fifth, CDP-diacylglycerol--glycerol-3-phosphate 3-phosphatidyltransferase synthesizes phosphatidylglycerophosphate (PGP). Sixth, phosphatidylglycerophosphatase and protein-tyrosine phosphatase dephosphorylates PGP to form phosphatidylglycerol (PG). Last, cardiolipin synthase catalyzes the synthesis of cardiolipin by transferring a phosphatidyl group from a second CDP-diacylglycerol to PG.

## References
PMID 22409430, PMID 28978773, PMID 26121959